One subsystem of Path2Models BMID000000141720, a genome-scale metabolic model of Pseudoalteromonas atlantica (strain T6c / ATCC BAA-1087): 20 reactions and 39 genes.
The model assigns no subsystems; reactions are grouped by the KEGG pathway of their KEGG reaction, so a group may be only a fragment of its pathway. Arrows are two-way because the pipeline did not curate directions.

1. D-fructose-1,6-bisphosphate D-glyceraldehyde-3-phosphate-lyase (glycerone-phosphate-forming), EC 4.1.2.13
   D-fructofuranose 1,6-bisphosphate(4-) ⇌ D-glyceraldehyde 3-phosphate + glycerone phosphate  (intracellular)
   Genes: Patl_3327 or MetaCyc_GHGT_3396_MONOMER

2. D-glyceraldehyde-3-phosphate:NAD+ oxidoreductase (phosphorylating), EC 1.2.1.12, 1.2.1.13, 1.2.1.59
   H(+) + NADH(2-) + 3-phosphonato-D-glyceroyl phosphate(4-) ⇌ D-glyceraldehyde 3-phosphate + NAD(+) + phosphate  (intracellular)
   Genes: Patl_1634 or Patl_1640 or Patl_2596 or MetaCyc_GHGT_1664_MONOMER or MetaCyc_GHGT_1670_MONOMER or MetaCyc_GHGT_2648_MONOMER or MetaCyc_GHGT_3398_MONOMER

3. D-glyceraldehyde-3-phosphate aldose-ketose-isomerase, EC 5.3.1.1
   glycerone phosphate ⇌ D-glyceraldehyde 3-phosphate  (intracellular)
   Genes: Patl_1574 or MetaCyc_GHGT_1603_MONOMER

4. Sedoheptulose-7-phosphate:D-glyceraldehyde-3-phosphate glycolaldehyde transferase, EC 2.2.1.1
   sedoheptulose 7-phosphate(2-) + D-glyceraldehyde 3-phosphate ⇌ D-xylulose 5-phosphate(2-) + D-ribose 5-phosphate  (intracellular)
   Genes: Patl_3330 or MetaCyc_GHGT_3399_MONOMER

5. D-ribose-5-phosphate aldose-ketose-isomerase, EC 5.3.1.20, 5.3.1.6
   D-ribulose 5-phosphate(2-) ⇌ D-ribose 5-phosphate  (intracellular)
   Genes: Patl_3508 or MetaCyc_GHGT_3579_MONOMER

6. D-Ribulose-5-phosphate 3-epimerase, EC 5.1.3.1
   D-xylulose 5-phosphate(2-) ⇌ D-ribulose 5-phosphate(2-)  (intracellular)
   Genes: Patl_0659 or MetaCyc_GHGT_672_MONOMER

7. ATP:D-ribulose-5-phosphate 1-phosphotransferase, EC 2.7.1.19
   H(+) + D-ribulose 1,5-bisphosphate(4-) + ADP ⇌ D-ribulose 5-phosphate(2-) + ATP  (intracellular)
   Genes: Patl_0224 or MetaCyc_GHGT_230_MONOMER

8. D-Fructose 6-phosphate:D-glyceraldehyde-3-phosphate glycolaldehyde transferase, EC 2.2.1.1
   D-xylulose 5-phosphate(2-) + D-erythrose 4-phosphate(2-) ⇌ D-glyceraldehyde 3-phosphate + beta-D-fructofuranose 6-phosphate(2-)  (intracellular)
   Genes: Patl_3330 or MetaCyc_GHGT_3399_MONOMER

9. D-glyceraldehyde-3-phosphate:NADP+ oxidoreductase (phosphorylating), EC 1.2.1.13, 1.2.1.59
   H(+) + 3-phosphonato-D-glyceroyl phosphate(4-) + NADPH ⇌ NADP(+) + D-glyceraldehyde 3-phosphate + phosphate  (intracellular)
   Genes: Patl_1634 or Patl_1640 or Patl_2596

10. (S)-Malate:NADP+ oxidoreductase(oxaloacetate-decarboxylating), EC 1.1.1.38, 1.1.1.39, 1.1.1.40, 4.1.1.3
   CO(2) + pyruvate + NADPH ⇌ NADP(+) + (S)-malate  (intracellular)
   Genes: Patl_4187 or MetaCyc_GHGT_737_MONOMER or MetaCyc_GHGT_4268_MONOMER

11. (S)-malate:NAD+ oxidoreductase, EC 1.1.1.299, 1.1.1.37, 1.1.1.38
   H(+) + NADH(2-) + oxaloacetate ⇌ NAD(+) + (S)-malate  (intracellular)
   Genes: Patl_0539 or MetaCyc_GHGT_551_MONOMER

12. (S)-malate:NAD+ oxidoreductase (decarboxylating), EC 1.1.1.38, 1.1.1.39, 1.1.1.40, 4.1.1.3
   NAD(+) + (S)-malate ⇌ NADH(2-) + CO(2) + pyruvate  (intracellular)
   Genes: Patl_0724 or Patl_4187 or MetaCyc_GHGT_737_MONOMER

13. ATP:oxaloacetate carboxy-lyase (transphosphorylating;phosphoenolpyruvate-forming), EC 4.1.1.49
   CO(2) + ADP + phosphoenolpyruvate ⇌ ATP + oxaloacetate  (intracellular)
   Genes: Patl_2282 or Patl_0606 or MetaCyc_GHGT_2319_MONOMER

14. L-Aspartate:2-oxoglutarate aminotransferase, EC 2.6.1.1
   oxaloacetate + L-glutamate ⇌ 2-oxoglutarate + L-aspartate(1-)  (intracellular)
   Genes: Patl_4016 or Patl_2034 or MetaCyc_GHGT_2069_MONOMER

15. L-Alanine:2-oxoglutarate aminotransferase, EC 2.6.1.2
   pyruvate + L-glutamate ⇌ 2-oxoglutarate + L-alanine zwitterion  (intracellular)
   Genes: Patl_2034 or Patl_2043 or Patl_2462 or Patl_4016 or MetaCyc_GHGT_2069_MONOMER

16. phosphate:oxaloacetate carboxy-lyase (adding phosphate;phosphoenolpyruvate-forming), EC 4.1.1.31
   H(+) + oxaloacetate + phosphate ⇌ CO(2) + H2O + phosphoenolpyruvate  (intracellular)
   Genes: Patl_0606 or Patl_2282

17. (S)-malate:NADP+ oxidoreductase, EC 1.1.1.299, 1.1.1.82
   H(+) + oxaloacetate + NADPH ⇌ NADP(+) + (S)-malate  (intracellular)
   Genes: Patl_0539

18. D-Fructose-1,6-bisphosphate 1-phosphohydrolase, EC 3.1.3.11
   H2O + D-fructofuranose 1,6-bisphosphate(4-) ⇌ beta-D-fructofuranose 6-phosphate(2-) + phosphate  (intracellular)
   Genes: Patl_0242 or Patl_2087 or Patl_2592 or MetaCyc_GHGT_248_MONOMER

19. Sedoheptulose 1,7-bisphosphate D-glyceraldehyde-3-phosphate-lyase, EC 4.1.2.-, 4.1.2.13
   D-erythrose 4-phosphate(2-) + glycerone phosphate ⇌ sedoheptulose 1,7-bisphosphate(4-)  (intracellular)
   Genes: Patl_3327

20. ATP:3-phospho-D-glycerate 1-phosphotransferase, EC 2.7.2.3
   3-phosphonato-D-glyceroyl phosphate(4-) + ADP ⇌ 3-phospho-D-glycerate + ATP  (intracellular)
   Genes: Patl_3328 or MetaCyc_GHGT_3397_MONOMER

Subsystem: Carbon fixation in photosynthetic organisms